A KEGG organism pathway
Organism: Methylosinus sp. 3S-1 (Prokaryotes > Bacteria > Alphaproteobacteria > Methylosinus)
The steps and any description are KEGG's general ones. This genome's genes are matched to them by orthology.
Only part of this genome's gene assignments is listed here.

Reaction sequence 1 (genes listed for only part of it)
1. IMP => N6-(1,2-Dicarboxyethyl)-AMP. Reaction R01135.
2. N6-(1,2-Dicarboxyethyl)-AMP => AMP. N6-(1,2-Dicarboxyethyl)-AMP <=> Fumarate + AMP (R01083, EC 4.3.2.2). Catalysed by adenylosuccinate lyase: purB (Ms3S1_33090).
3. AMP <=> ADP. Reaction R00127 or R00333.
4. ADP <=> ATP. ATP + NDP <=> ADP + Nucleoside triphosphate (R00331, EC 2.7.4.6). Catalysed by nucleoside-diphosphate kinase: ndk (Ms3S1_02700).

Reaction sequence 2 (genes listed for only part of it)
1. UDP <=> dUDP. Reaction R02018.
2. dUDP <=> dUTP. ATP + dUDP <=> ADP + dUTP (R02331, EC 2.7.4.6). Catalysed by nucleoside-diphosphate kinase: ndk.
3. dUTP => dUMP. dUTP + H2O <=> dUMP + Diphosphate (R02100, EC 3.6.1.23). Catalysed by dUTP diphosphatase: dut (Ms3S1_41920).
4. dUMP => dTMP. 5,10-Methylenetetrahydrofolate + dUMP + NADPH + H+ <=> Tetrahydrofolate + dTMP + NADP+ (R06613, EC 2.1.1.148). Catalysed by thymidylate synthase (FAD): thyX (Ms3S1_36420).
5. dTMP => dTDP. ATP + dTMP <=> ADP + dTDP (R02094, EC 2.7.4.9). Catalysed by dTMP kinase: tmk (Ms3S1_02620).
6. dTDP <=> dTTP. ATP + dTDP <=> ADP + dTTP (R02093, EC 2.7.4.6). Catalysed by nucleoside-diphosphate kinase: ndk.

Reaction sequence 3 (genes listed for only part of it)
1. ADP => dADP. Reaction R02017.
2. dADP <=> dATP. ATP + dADP <=> ADP + dATP (R01137, EC 2.7.4.6). Catalysed by nucleoside-diphosphate kinase: ndk.
3. New starting compound: GDP => dGDP. Reaction R02019.
4. dGDP <=> dGTP. ATP + dGDP <=> ADP + dGTP (R01857, EC 2.7.4.6). Catalysed by nucleoside-diphosphate kinase: ndk.
5. New starting compound: CDP => dCDP. Reaction R02024.
6. dCDP <=> dCTP. ATP + dCDP <=> ADP + dCTP (R02326, EC 2.7.4.6). Catalysed by nucleoside-diphosphate kinase: ndk.
7. New starting compound: UDP <=> dUDP. Reaction R02018.
8. dUDP <=> dUTP. Reaction R02331 (ndk), as in step 2 of reaction sequence 2.

Reaction sequence 4 (genes listed for only part of it)
1. IMP => Xanthosine 5'-phosphate. Reaction R01130.
2. Xanthosine 5'-phosphate => GMP. ATP + Xanthosine 5'-phosphate + Ammonia <=> AMP + Diphosphate + GMP (R01230, EC 6.3.5.2). Catalysed by GMP synthase (glutamine-hydrolysing): guaA (Ms3S1_41010). Alternatively: ATP + Xanthosine 5'-phosphate + L-Glutamine + H2O <=> AMP + Diphosphate + GMP + L-Glutamate (R01231, EC 6.3.5.2). Catalysed by GMP synthase (glutamine-hydrolysing): guaA.
3. GMP <=> GDP. Reaction R00332.
4. GDP <=> GTP. ATP + GDP <=> ADP + GTP (R00330, EC 2.7.4.6). Catalysed by nucleoside-diphosphate kinase: ndk.

Reaction sequence 5 (genes listed for only part of it)
1. UMP <=> UDP. ATP + UMP <=> ADP + UDP (R00158, EC 2.7.4.22). Catalysed by uridylate kinase: pyrH (Ms3S1_07620).
2. UDP <=> UTP. ATP + UDP <=> ADP + UTP (R00156, EC 2.7.4.6). Catalysed by nucleoside-diphosphate kinase: ndk.
3. UTP => CTP. Reaction R00571 or R00573.
4. CTP <=> CDP. ATP + CDP <=> ADP + CTP (R00570, EC 2.7.4.6). Catalysed by nucleoside-diphosphate kinase: ndk.

Further reactions
  IMP => Inosine. IMP + H2O <=> Inosine + Orthophosphate (R01126, EC 3.1.3.5). Catalysed by 5'/3'-nucleotidase: surE (Ms3S1_04360).
  AMP => Adenosine. AMP + H2O <=> Adenosine + Orthophosphate (R00183, EC 3.1.3.5). Catalysed by 5'/3'-nucleotidase: surE.
  GMP => Guanosine. GMP + H2O <=> Guanosine + Orthophosphate (R01227, EC 3.1.3.5). Catalysed by 5'/3'-nucleotidase: surE.
  dGMP => Deoxyguanosine. dGMP + H2O <=> Deoxyguanosine + Orthophosphate (R01968, EC 3.1.3.5). Catalysed by 5'/3'-nucleotidase: surE.
  Guanine => GMP. GMP + Diphosphate <=> Guanine + 5-Phospho-alpha-D-ribose 1-diphosphate (R01229, EC 2.4.2.22). Catalysed by xanthine phosphoribosyltransferase: gpt (Ms3S1_07830).
  UMP => Uridine. UMP + H2O <=> Uridine + Orthophosphate (R00963, EC 3.1.3.5). Catalysed by 5'/3'-nucleotidase: surE.
  CMP => Cytidine. CMP + H2O <=> Cytidine + Orthophosphate (R00511, EC 3.1.3.5). Catalysed by 5'/3'-nucleotidase: surE.
  CMP <=> CDP. ATP + CMP <=> ADP + CDP (R00512, EC 2.7.4.25). Catalysed by CMP/dCMP kinase: cmk (Ms3S1_19530).
  dUMP => dUDP. ATP + dUMP <=> ADP + dUDP (R02098, EC 2.7.4.9). Catalysed by dTMP kinase: tmk.
  dUMP => Deoxyuridine. dUMP + H2O <=> Deoxyuridine + Orthophosphate (R02102, EC 3.1.3.5). Catalysed by 5'/3'-nucleotidase: surE.
  dCMP => Deoxycytidine. dCMP + H2O <=> Deoxycytidine + Orthophosphate (R01664, EC 3.1.3.5). Catalysed by 5'/3'-nucleotidase: surE.
  dCMP <=> dCDP. ATP + dCMP <=> ADP + dCDP (R01665, EC 2.7.4.25). Catalysed by CMP/dCMP kinase: cmk.
  dTMP => Thymidine. dTMP + H2O <=> Thymidine + Orthophosphate (R01569, EC 3.1.3.5). Catalysed by 5'/3'-nucleotidase: surE.
  dTTP => dTMP. dTTP + H2O <=> dTMP + Diphosphate (R11323, EC 3.6.1.9). Catalysed by nucleoside triphosphate diphosphatase: mazG (Ms3S1_03240).
  Xanthine => Xanthosine 5'-phosphate. Xanthosine 5'-phosphate + Diphosphate <=> Xanthine + 5-Phospho-alpha-D-ribose 1-diphosphate (R02142, EC 2.4.2.22). Catalysed by xanthine phosphoribosyltransferase: gpt.
  Xanthosine 5'-phosphate => Xanthosine. Xanthosine 5'-phosphate + H2O <=> Xanthosine + Orthophosphate (R02719, EC 3.1.3.5). Catalysed by 5'/3'-nucleotidase: surE.
  ATP => AMP. ATP + H2O <=> AMP + Diphosphate (R00087, EC 3.6.1.9). Catalysed by nucleoside triphosphate diphosphatase: mazG.
  GTP => GMP. GTP + H2O <=> GMP + Diphosphate (R00426, EC 3.6.1.9). Catalysed by nucleoside triphosphate diphosphatase: mazG.
  UTP => UMP. UTP + H2O <=> UMP + Diphosphate (R00662, EC 3.6.1.9). Catalysed by nucleoside triphosphate diphosphatase: mazG.
  CTP => CMP. CTP + H2O <=> CMP + Diphosphate (R00515, EC 3.6.1.9). Catalysed by nucleoside triphosphate diphosphatase: mazG.
  dIDP <=> dITP. ATP + dIDP <=> ADP + dITP (R03530, EC 2.7.4.6). Catalysed by nucleoside-diphosphate kinase: ndk.
  2'-Deoxyinosine 5'-phosphate => Deoxyinosine. 2'-Deoxyinosine 5'-phosphate + H2O <=> Deoxyinosine + Orthophosphate (R12958, EC 3.1.3.5). Catalysed by 5'/3'-nucleotidase: surE.
  IDP <=> ITP. ATP + IDP <=> ADP + ITP (R00722, EC 2.7.4.6). Catalysed by nucleoside-diphosphate kinase: ndk.
  dAMP => Deoxyadenosine. dAMP + H2O <=> Deoxyadenosine + Orthophosphate (R02088, EC 3.1.3.5). Catalysed by 5'/3'-nucleotidase: surE.

This pathway is Nucleotide metabolism - Methylosinus sp. 3S-1.
KEGG pathway myss01232
Class: Pathway map

Modules complete in this genome
  Adenine ribonucleotide biosynthesis, IMP => ADP,ATP (M00049)
